Reactions with no subsystem in Escherichia coli str. K-12 substr. MG1655 (part 75 of 92)
Subsystem of iML1515_TRBA (SchubertP/DeleteriousGenes), a genome-scale metabolic model of Escherichia coli str. K-12 substr. MG1655. It holds 7191 reactions and 153 genes.

reaction | equation | compartment | EC | gene rule | PMID
production reaction for b3310 (µmol) | 0.001 N-Formylmethionyl-tRNA + 0.247 GTP + 0.372 H2O + 0.007 L-Alanyl-tRNA(Ala) + 0.002 L-Cysteinyl-tRNA(Cys) + 0.005 L-Aspartyl-tRNA(Asp) + 0.006 L-Glutamyl-tRNA(Glu) + 0.003 L-Phenylalanyl-tRNA(Phe) + 0.012 Glycyl-tRNA(Gly) + 0.001 L-Histidyl-tRNA(His) + 0.012 L-Isoleucyl-tRNA(Ile) + 0.011 L-Lysine-tRNA (Lys) + 0.008 L-Leucyl-tRNA(Leu) + 0.004 L-Methionyl-tRNA (Met) + 0.006 L-Asparaginyl-tRNA(Asn) + 0.005 L-Prolyl-tRNA(Pro) + 0.003 L-Glutaminyl-tRNA(Gln) + 0.012 L-Arginyl-tRNA(Arg) + 0.006 L-Seryl-tRNA(Ser) + 0.005 L-Threonyl-tRNA(Thr) + 0.014 L-Valyl-tRNA(Val) + 0.001 L-Tyrosyl-tRNA(Tyr) + 0.123 ATP → 0.005 TRNA(Met) + 0.001 L-Methionine + 0.001 Formate + 0.247 GDP + 0.37 Phosphate + 0.494 H+ + 0.007 TRNA(Ala) + 0.002 TRNA(Cys) + 0.005 TRNA(Asp) + 0.006 TRNA (Glu) + 0.003 TRNA(Phe) + 0.012 TRNA(Gly) + 0.001 TRNA(His) + 0.012 TRNA(Ile) + 0.011 TRNA(Lys) + 0.008 TRNA(Leu) + 0.006 TRNA Asn C10H17O10PR2 + 0.005 TRNA(Pro) + 0.003 TRNA(Gln) + 0.012 TRNA(Arg) + 0.006 TRNA(Ser) + 0.005 TRNA(Thr) + 0.014 TRNA(Val) + 0.001 TRNA(Tyr) + 0.123 capacity pm_translation + 0.123 ADP + 0.0123 capacity pm_folding + macromolecule b3310 (P0ADY3) | cytosol | - | - | -
production reaction for b3311 (µmol) | 0.001 N-Formylmethionyl-tRNA + 0.169 GTP + 0.255 H2O + 0.002 L-Alanyl-tRNA(Ala) + 0.002 L-Cysteinyl-tRNA(Cys) + 0.004 L-Aspartyl-tRNA(Asp) + 0.007 L-Glutamyl-tRNA(Glu) + 0.002 L-Phenylalanyl-tRNA(Phe) + 0.004 Glycyl-tRNA(Gly) + 0.003 L-Histidyl-tRNA(His) + 0.007 L-Isoleucyl-tRNA(Ile) + 0.01 L-Lysine-tRNA (Lys) + 0.005 L-Leucyl-tRNA(Leu) + 0.002 L-Methionyl-tRNA (Met) + 0.002 L-Asparaginyl-tRNA(Asn) + 0.002 L-Prolyl-tRNA(Pro) + 0.001 L-Glutaminyl-tRNA(Gln) + 0.007 L-Arginyl-tRNA(Arg) + 0.004 L-Seryl-tRNA(Ser) + 0.006 L-Threonyl-tRNA(Thr) + 0.012 L-Valyl-tRNA(Val) + 0.001 L-Tryptophanyl-tRNA(Trp) + 0.001 L-Tyrosyl-tRNA(Tyr) + 0.084 ATP → 0.003 TRNA(Met) + 0.001 L-Methionine + 0.001 Formate + 0.169 GDP + 0.253 Phosphate + 0.338 H+ + 0.002 TRNA(Ala) + 0.002 TRNA(Cys) + 0.004 TRNA(Asp) + 0.007 TRNA (Glu) + 0.002 TRNA(Phe) + 0.004 TRNA(Gly) + 0.003 TRNA(His) + 0.007 TRNA(Ile) + 0.01 TRNA(Lys) + 0.005 TRNA(Leu) + 0.002 TRNA Asn C10H17O10PR2 + 0.002 TRNA(Pro) + 0.001 TRNA(Gln) + 0.007 TRNA(Arg) + 0.004 TRNA(Ser) + 0.006 TRNA(Thr) + 0.012 TRNA(Val) + 0.001 TRNA(Trp) + 0.001 TRNA(Tyr) + 0.084 capacity pm_translation + 0.084 ADP + 0.0084 capacity pm_folding + macromolecule b3311 (P0AG63) | cytosol | - | - | -
production reaction for b3312 (µmol) | 0.001 N-Formylmethionyl-tRNA + 0.127 GTP + 0.192 H2O + 0.006 L-Alanyl-tRNA(Ala) + 0.001 L-Aspartyl-tRNA(Asp) + 0.007 L-Glutamyl-tRNA(Glu) + 0.001 L-Phenylalanyl-tRNA(Phe) + 0.002 Glycyl-tRNA(Gly) + 0.001 L-Histidyl-tRNA(His) + 0.006 L-Lysine-tRNA (Lys) + 0.012 L-Leucyl-tRNA(Leu) + 0.002 L-Methionyl-tRNA (Met) + 0.004 L-Asparaginyl-tRNA(Asn) + 0.006 L-Glutaminyl-tRNA(Gln) + 0.006 L-Arginyl-tRNA(Arg) + 0.003 L-Seryl-tRNA(Ser) + 0.002 L-Threonyl-tRNA(Thr) + 0.004 L-Valyl-tRNA(Val) + 0.063 ATP → 0.003 TRNA(Met) + 0.001 L-Methionine + 0.001 Formate + 0.127 GDP + 0.19 Phosphate + 0.254 H+ + 0.006 TRNA(Ala) + 0.001 TRNA(Asp) + 0.007 TRNA (Glu) + 0.001 TRNA(Phe) + 0.002 TRNA(Gly) + 0.001 TRNA(His) + 0.006 TRNA(Lys) + 0.012 TRNA(Leu) + 0.004 TRNA Asn C10H17O10PR2 + 0.006 TRNA(Gln) + 0.006 TRNA(Arg) + 0.003 TRNA(Ser) + 0.002 TRNA(Thr) + 0.004 TRNA(Val) + 0.063 capacity pm_translation + 0.063 ADP + 0.0063 capacity pm_folding + macromolecule b3312 (P0A7M6) | cytosol | - | - | -
production reaction for b3313 (µmol) | 0.001 N-Formylmethionyl-tRNA + 0.273 GTP + 0.411 H2O + 0.014 L-Alanyl-tRNA(Ala) + 0.003 L-Aspartyl-tRNA(Asp) + 0.007 L-Glutamyl-tRNA(Glu) + 0.006 L-Phenylalanyl-tRNA(Phe) + 0.013 Glycyl-tRNA(Gly) + 0.001 L-Histidyl-tRNA(His) + 0.006 L-Isoleucyl-tRNA(Ile) + 0.016 L-Lysine-tRNA (Lys) + 0.01 L-Leucyl-tRNA(Leu) + 0.006 L-Methionyl-tRNA (Met) + 0.002 L-Asparaginyl-tRNA(Asn) + 0.007 L-Prolyl-tRNA(Pro) + 0.005 L-Glutaminyl-tRNA(Gln) + 0.014 L-Arginyl-tRNA(Arg) + 0.002 L-Seryl-tRNA(Ser) + 0.009 L-Threonyl-tRNA(Thr) + 0.011 L-Valyl-tRNA(Val) + 0.002 L-Tryptophanyl-tRNA(Trp) + 0.002 L-Tyrosyl-tRNA(Tyr) + 0.136 ATP → 0.007 TRNA(Met) + 0.001 L-Methionine + 0.001 Formate + 0.273 GDP + 0.409 Phosphate + 0.546 H+ + 0.014 TRNA(Ala) + 0.003 TRNA(Asp) + 0.007 TRNA (Glu) + 0.006 TRNA(Phe) + 0.013 TRNA(Gly) + 0.001 TRNA(His) + 0.006 TRNA(Ile) + 0.016 TRNA(Lys) + 0.01 TRNA(Leu) + 0.002 TRNA Asn C10H17O10PR2 + 0.007 TRNA(Pro) + 0.005 TRNA(Gln) + 0.014 TRNA(Arg) + 0.002 TRNA(Ser) + 0.009 TRNA(Thr) + 0.011 TRNA(Val) + 0.002 TRNA(Trp) + 0.002 TRNA(Tyr) + 0.136 capacity pm_translation + 0.136 ADP + 0.0136 capacity pm_folding + macromolecule b3313 (P0ADY7) | cytosol | - | - | -
production reaction for b3314 (µmol) | 0.001 N-Formylmethionyl-tRNA + 0.467 GTP + 0.702 H2O + 0.024 L-Alanyl-tRNA(Ala) + 0.009 L-Aspartyl-tRNA(Asp) + 0.016 L-Glutamyl-tRNA(Glu) + 0.005 L-Phenylalanyl-tRNA(Phe) + 0.019 Glycyl-tRNA(Gly) + 0.004 L-Histidyl-tRNA(His) + 0.018 L-Isoleucyl-tRNA(Ile) + 0.023 L-Lysine-tRNA (Lys) + 0.013 L-Leucyl-tRNA(Leu) + 0.005 L-Methionyl-tRNA (Met) + 0.007 L-Asparaginyl-tRNA(Asn) + 0.01 L-Prolyl-tRNA(Pro) + 0.009 L-Glutaminyl-tRNA(Gln) + 0.021 L-Arginyl-tRNA(Arg) + 0.009 L-Seryl-tRNA(Ser) + 0.011 L-Threonyl-tRNA(Thr) + 0.022 L-Valyl-tRNA(Val) + 0.004 L-Tryptophanyl-tRNA(Trp) + 0.004 L-Tyrosyl-tRNA(Tyr) + 0.233 ATP → 0.006 TRNA(Met) + 0.001 L-Methionine + 0.001 Formate + 0.467 GDP + 0.7 Phosphate + 0.934 H+ + 0.024 TRNA(Ala) + 0.009 TRNA(Asp) + 0.016 TRNA (Glu) + 0.005 TRNA(Phe) + 0.019 TRNA(Gly) + 0.004 TRNA(His) + 0.018 TRNA(Ile) + 0.023 TRNA(Lys) + 0.013 TRNA(Leu) + 0.007 TRNA Asn C10H17O10PR2 + 0.01 TRNA(Pro) + 0.009 TRNA(Gln) + 0.021 TRNA(Arg) + 0.009 TRNA(Ser) + 0.011 TRNA(Thr) + 0.022 TRNA(Val) + 0.004 TRNA(Trp) + 0.004 TRNA(Tyr) + 0.233 capacity pm_translation + 0.233 ADP + 0.0233 capacity pm_folding + macromolecule b3314 (P0A7V3) | cytosol | - | - | -
production reaction for b3315 (µmol) | 0.001 N-Formylmethionyl-tRNA + 0.221 GTP + 0.333 H2O + 0.013 L-Alanyl-tRNA(Ala) + 0.009 L-Aspartyl-tRNA(Asp) + 0.004 L-Glutamyl-tRNA(Glu) + 0.001 L-Phenylalanyl-tRNA(Phe) + 0.004 Glycyl-tRNA(Gly) + 0.004 L-Histidyl-tRNA(His) + 0.009 L-Isoleucyl-tRNA(Ile) + 0.013 L-Lysine-tRNA (Lys) + 0.008 L-Leucyl-tRNA(Leu) + 0.003 L-Methionyl-tRNA (Met) + 0.003 L-Asparaginyl-tRNA(Asn) + 0.002 L-Prolyl-tRNA(Pro) + 0.002 L-Glutaminyl-tRNA(Gln) + 0.01 L-Arginyl-tRNA(Arg) + 0.007 L-Seryl-tRNA(Ser) + 0.006 L-Threonyl-tRNA(Thr) + 0.011 L-Valyl-tRNA(Val) + 0.001 L-Tyrosyl-tRNA(Tyr) + 0.11 ATP → 0.004 TRNA(Met) + 0.001 L-Methionine + 0.001 Formate + 0.221 GDP + 0.331 Phosphate + 0.442 H+ + 0.013 TRNA(Ala) + 0.009 TRNA(Asp) + 0.004 TRNA (Glu) + 0.001 TRNA(Phe) + 0.004 TRNA(Gly) + 0.004 TRNA(His) + 0.009 TRNA(Ile) + 0.013 TRNA(Lys) + 0.008 TRNA(Leu) + 0.003 TRNA Asn C10H17O10PR2 + 0.002 TRNA(Pro) + 0.002 TRNA(Gln) + 0.01 TRNA(Arg) + 0.007 TRNA(Ser) + 0.006 TRNA(Thr) + 0.011 TRNA(Val) + 0.001 TRNA(Tyr) + 0.11 capacity pm_translation + 0.11 ADP + 0.011 capacity pm_folding + macromolecule b3315 (P61175) | cytosol | - | - | -
production reaction for b3316 (µmol) | 0.001 N-Formylmethionyl-tRNA + 0.185 GTP + 0.279 H2O + 0.006 L-Alanyl-tRNA(Ala) + 0.004 L-Aspartyl-tRNA(Asp) + 0.004 L-Glutamyl-tRNA(Glu) + 0.004 L-Phenylalanyl-tRNA(Phe) + 0.007 Glycyl-tRNA(Gly) + 0.005 L-Histidyl-tRNA(His) + 0.004 L-Isoleucyl-tRNA(Ile) + 0.013 L-Lysine-tRNA (Lys) + 0.007 L-Leucyl-tRNA(Leu) + 0.003 L-Methionyl-tRNA (Met) + 0.002 L-Asparaginyl-tRNA(Asn) + 0.006 L-Prolyl-tRNA(Pro) + 0.001 L-Glutaminyl-tRNA(Gln) + 0.007 L-Arginyl-tRNA(Arg) + 0.004 L-Seryl-tRNA(Ser) + 0.006 L-Threonyl-tRNA(Thr) + 0.007 L-Valyl-tRNA(Val) + 0.001 L-Tryptophanyl-tRNA(Trp) + 0.001 L-Tyrosyl-tRNA(Tyr) + 0.092 ATP → 0.004 TRNA(Met) + 0.001 L-Methionine + 0.001 Formate + 0.185 GDP + 0.277 Phosphate + 0.37 H+ + 0.006 TRNA(Ala) + 0.004 TRNA(Asp) + 0.004 TRNA (Glu) + 0.004 TRNA(Phe) + 0.007 TRNA(Gly) + 0.005 TRNA(His) + 0.004 TRNA(Ile) + 0.013 TRNA(Lys) + 0.007 TRNA(Leu) + 0.002 TRNA Asn C10H17O10PR2 + 0.006 TRNA(Pro) + 0.001 TRNA(Gln) + 0.007 TRNA(Arg) + 0.004 TRNA(Ser) + 0.006 TRNA(Thr) + 0.007 TRNA(Val) + 0.001 TRNA(Trp) + 0.001 TRNA(Tyr) + 0.092 capacity pm_translation + 0.092 ADP + 0.0092 capacity pm_folding + macromolecule b3316 (P0A7U3) | cytosol | - | - | -
production reaction for b3317 (µmol) | 0.001 N-Formylmethionyl-tRNA + 0.547 GTP + 0.822 H2O + 0.021 L-Alanyl-tRNA(Ala) + 0.002 L-Cysteinyl-tRNA(Cys) + 0.01 L-Aspartyl-tRNA(Asp) + 0.011 L-Glutamyl-tRNA(Glu) + 0.004 L-Phenylalanyl-tRNA(Phe) + 0.034 Glycyl-tRNA(Gly) + 0.009 L-Histidyl-tRNA(His) + 0.011 L-Isoleucyl-tRNA(Ile) + 0.025 L-Lysine-tRNA (Lys) + 0.015 L-Leucyl-tRNA(Leu) + 0.006 L-Methionyl-tRNA (Met) + 0.015 L-Asparaginyl-tRNA(Asn) + 0.017 L-Prolyl-tRNA(Pro) + 0.006 L-Glutaminyl-tRNA(Gln) + 0.029 L-Arginyl-tRNA(Arg) + 0.01 L-Seryl-tRNA(Ser) + 0.014 L-Threonyl-tRNA(Thr) + 0.026 L-Valyl-tRNA(Val) + 0.002 L-Tryptophanyl-tRNA(Trp) + 0.006 L-Tyrosyl-tRNA(Tyr) + 0.273 ATP → 0.007 TRNA(Met) + 0.001 L-Methionine + 0.001 Formate + 0.547 GDP + 0.82 Phosphate + 1.094 H+ + 0.021 TRNA(Ala) + 0.002 TRNA(Cys) + 0.01 TRNA(Asp) + 0.011 TRNA (Glu) + 0.004 TRNA(Phe) + 0.034 TRNA(Gly) + 0.009 TRNA(His) + 0.011 TRNA(Ile) + 0.025 TRNA(Lys) + 0.015 TRNA(Leu) + 0.015 TRNA Asn C10H17O10PR2 + 0.017 TRNA(Pro) + 0.006 TRNA(Gln) + 0.029 TRNA(Arg) + 0.01 TRNA(Ser) + 0.014 TRNA(Thr) + 0.026 TRNA(Val) + 0.002 TRNA(Trp) + 0.006 TRNA(Tyr) + 0.273 capacity pm_translation + 0.273 ADP + 0.0273 capacity pm_folding + macromolecule b3317 (P60422) | cytosol | - | - | -
production reaction for b3318 (µmol) | 0.001 N-Formylmethionyl-tRNA + 0.201 GTP + 0.303 H2O + 0.01 L-Alanyl-tRNA(Ala) + 0.003 L-Aspartyl-tRNA(Asp) + 0.01 L-Glutamyl-tRNA(Glu) + 0.002 L-Phenylalanyl-tRNA(Phe) + 0.006 Glycyl-tRNA(Gly) + 0.002 L-Histidyl-tRNA(His) + 0.004 L-Isoleucyl-tRNA(Ile) + 0.014 L-Lysine-tRNA (Lys) + 0.008 L-Leucyl-tRNA(Leu) + 0.002 L-Methionyl-tRNA (Met) + 0.003 L-Asparaginyl-tRNA(Asn) + 0.001 L-Prolyl-tRNA(Pro) + 0.003 L-Glutaminyl-tRNA(Gln) + 0.007 L-Arginyl-tRNA(Arg) + 0.004 L-Seryl-tRNA(Ser) + 0.005 L-Threonyl-tRNA(Thr) + 0.014 L-Valyl-tRNA(Val) + 0.001 L-Tryptophanyl-tRNA(Trp) + 0.001 L-Tyrosyl-tRNA(Tyr) + 0.1 ATP → 0.003 TRNA(Met) + 0.001 L-Methionine + 0.001 Formate + 0.201 GDP + 0.301 Phosphate + 0.402 H+ + 0.01 TRNA(Ala) + 0.003 TRNA(Asp) + 0.01 TRNA (Glu) + 0.002 TRNA(Phe) + 0.006 TRNA(Gly) + 0.002 TRNA(His) + 0.004 TRNA(Ile) + 0.014 TRNA(Lys) + 0.008 TRNA(Leu) + 0.003 TRNA Asn C10H17O10PR2 + 0.001 TRNA(Pro) + 0.003 TRNA(Gln) + 0.007 TRNA(Arg) + 0.004 TRNA(Ser) + 0.005 TRNA(Thr) + 0.014 TRNA(Val) + 0.001 TRNA(Trp) + 0.001 TRNA(Tyr) + 0.1 capacity pm_translation + 0.1 ADP + 0.01 capacity pm_folding + macromolecule b3318 (P0ADZ0) | cytosol | - | - | -
production reaction for b3319 (µmol) | 0.001 N-Formylmethionyl-tRNA + 0.403 GTP + 0.606 H2O + 0.023 L-Alanyl-tRNA(Ala) + 0.012 L-Aspartyl-tRNA(Asp) + 0.012 L-Glutamyl-tRNA(Glu) + 0.006 L-Phenylalanyl-tRNA(Phe) + 0.013 Glycyl-tRNA(Gly) + 0.003 L-Histidyl-tRNA(His) + 0.008 L-Isoleucyl-tRNA(Ile) + 0.018 L-Lysine-tRNA (Lys) + 0.019 L-Leucyl-tRNA(Leu) + 0.005 L-Methionyl-tRNA (Met) + 0.004 L-Asparaginyl-tRNA(Asn) + 0.005 L-Prolyl-tRNA(Pro) + 0.01 L-Glutaminyl-tRNA(Gln) + 0.014 L-Arginyl-tRNA(Arg) + 0.012 L-Seryl-tRNA(Ser) + 0.012 L-Threonyl-tRNA(Thr) + 0.021 L-Valyl-tRNA(Val) + 0.002 L-Tryptophanyl-tRNA(Trp) + 0.002 L-Tyrosyl-tRNA(Tyr) + 0.201 ATP → 0.006 TRNA(Met) + 0.001 L-Methionine + 0.001 Formate + 0.403 GDP + 0.604 Phosphate + 0.806 H+ + 0.023 TRNA(Ala) + 0.012 TRNA(Asp) + 0.012 TRNA (Glu) + 0.006 TRNA(Phe) + 0.013 TRNA(Gly) + 0.003 TRNA(His) + 0.008 TRNA(Ile) + 0.018 TRNA(Lys) + 0.019 TRNA(Leu) + 0.004 TRNA Asn C10H17O10PR2 + 0.005 TRNA(Pro) + 0.01 TRNA(Gln) + 0.014 TRNA(Arg) + 0.012 TRNA(Ser) + 0.012 TRNA(Thr) + 0.021 TRNA(Val) + 0.002 TRNA(Trp) + 0.002 TRNA(Tyr) + 0.201 capacity pm_translation + 0.201 ADP + 0.0201 capacity pm_folding + macromolecule b3319 (P60723) | cytosol | - | - | -
production reaction for b3320 (µmol) | 0.001 N-Formylmethionyl-tRNA + 0.419 GTP + 0.63 H2O + 0.019 L-Alanyl-tRNA(Ala) + 0.009 L-Aspartyl-tRNA(Asp) + 0.012 L-Glutamyl-tRNA(Glu) + 0.008 L-Phenylalanyl-tRNA(Phe) + 0.026 Glycyl-tRNA(Gly) + 0.003 L-Histidyl-tRNA(His) + 0.008 L-Isoleucyl-tRNA(Ile) + 0.019 L-Lysine-tRNA (Lys) + 0.011 L-Leucyl-tRNA(Leu) + 0.004 L-Methionyl-tRNA (Met) + 0.008 L-Asparaginyl-tRNA(Asn) + 0.006 L-Prolyl-tRNA(Pro) + 0.008 L-Glutaminyl-tRNA(Gln) + 0.012 L-Arginyl-tRNA(Arg) + 0.009 L-Seryl-tRNA(Ser) + 0.016 L-Threonyl-tRNA(Thr) + 0.028 L-Valyl-tRNA(Val) + 0.002 L-Tryptophanyl-tRNA(Trp) + 0.001 L-Tyrosyl-tRNA(Tyr) + 0.209 ATP → 0.005 TRNA(Met) + 0.001 L-Methionine + 0.001 Formate + 0.419 GDP + 0.628 Phosphate + 0.838 H+ + 0.019 TRNA(Ala) + 0.009 TRNA(Asp) + 0.012 TRNA (Glu) + 0.008 TRNA(Phe) + 0.026 TRNA(Gly) + 0.003 TRNA(His) + 0.008 TRNA(Ile) + 0.019 TRNA(Lys) + 0.011 TRNA(Leu) + 0.008 TRNA Asn C10H17O10PR2 + 0.006 TRNA(Pro) + 0.008 TRNA(Gln) + 0.012 TRNA(Arg) + 0.009 TRNA(Ser) + 0.016 TRNA(Thr) + 0.028 TRNA(Val) + 0.002 TRNA(Trp) + 0.001 TRNA(Tyr) + 0.209 capacity pm_translation + 0.209 ADP + 0.0209 capacity pm_folding + macromolecule b3320 (P60438) | cytosol | - | - | -
production reaction for b3321 (µmol) | 0.001 N-Formylmethionyl-tRNA + 0.207 GTP + 0.312 H2O + 0.009 L-Alanyl-tRNA(Ala) + 0.008 L-Aspartyl-tRNA(Asp) + 0.006 L-Glutamyl-tRNA(Glu) + 0.002 L-Phenylalanyl-tRNA(Phe) + 0.004 Glycyl-tRNA(Gly) + 0.003 L-Histidyl-tRNA(His) + 0.009 L-Isoleucyl-tRNA(Ile) + 0.005 L-Lysine-tRNA (Lys) + 0.01 L-Leucyl-tRNA(Leu) + 0.002 L-Methionyl-tRNA (Met) + 0.002 L-Asparaginyl-tRNA(Asn) + 0.005 L-Prolyl-tRNA(Pro) + 0.006 L-Glutaminyl-tRNA(Gln) + 0.012 L-Arginyl-tRNA(Arg) + 0.002 L-Seryl-tRNA(Ser) + 0.008 L-Threonyl-tRNA(Thr) + 0.009 L-Valyl-tRNA(Val) + 0.001 L-Tyrosyl-tRNA(Tyr) + 0.103 ATP → 0.003 TRNA(Met) + 0.001 L-Methionine + 0.001 Formate + 0.207 GDP + 0.31 Phosphate + 0.414 H+ + 0.009 TRNA(Ala) + 0.008 TRNA(Asp) + 0.006 TRNA (Glu) + 0.002 TRNA(Phe) + 0.004 TRNA(Gly) + 0.003 TRNA(His) + 0.009 TRNA(Ile) + 0.005 TRNA(Lys) + 0.01 TRNA(Leu) + 0.002 TRNA Asn C10H17O10PR2 + 0.005 TRNA(Pro) + 0.006 TRNA(Gln) + 0.012 TRNA(Arg) + 0.002 TRNA(Ser) + 0.008 TRNA(Thr) + 0.009 TRNA(Val) + 0.001 TRNA(Tyr) + 0.103 capacity pm_translation + 0.103 ADP + 0.0103 capacity pm_folding + macromolecule b3321 (P0A7R5) | cytosol | - | - | -
production reaction for b3339 (µmol) | 0.001 N-Formylmethionyl-tRNA + 0.789 GTP + 1.185 H2O + 0.027 L-Alanyl-tRNA(Ala) + 0.003 L-Cysteinyl-tRNA(Cys) + 0.024 L-Aspartyl-tRNA(Asp) + 0.037 L-Glutamyl-tRNA(Glu) + 0.014 L-Phenylalanyl-tRNA(Phe) + 0.041 Glycyl-tRNA(Gly) + 0.011 L-Histidyl-tRNA(His) + 0.029 L-Isoleucyl-tRNA(Ile) + 0.023 L-Lysine-tRNA (Lys) + 0.028 L-Leucyl-tRNA(Leu) + 0.011 L-Methionyl-tRNA (Met) + 0.007 L-Asparaginyl-tRNA(Asn) + 0.02 L-Prolyl-tRNA(Pro) + 0.008 L-Glutaminyl-tRNA(Gln) + 0.023 L-Arginyl-tRNA(Arg) + 0.01 L-Seryl-tRNA(Ser) + 0.03 L-Threonyl-tRNA(Thr) + 0.037 L-Valyl-tRNA(Val) + 0.001 L-Tryptophanyl-tRNA(Trp) + 0.01 L-Tyrosyl-tRNA(Tyr) + 0.394 ATP → 0.012 TRNA(Met) + 0.001 L-Methionine + 0.001 Formate + 0.789 GDP + 1.183 Phosphate + 1.578 H+ + 0.027 TRNA(Ala) + 0.003 TRNA(Cys) + 0.024 TRNA(Asp) + 0.037 TRNA (Glu) + 0.014 TRNA(Phe) + 0.041 TRNA(Gly) + 0.011 TRNA(His) + 0.029 TRNA(Ile) + 0.023 TRNA(Lys) + 0.028 TRNA(Leu) + 0.007 TRNA Asn C10H17O10PR2 + 0.02 TRNA(Pro) + 0.008 TRNA(Gln) + 0.023 TRNA(Arg) + 0.01 TRNA(Ser) + 0.03 TRNA(Thr) + 0.037 TRNA(Val) + 0.001 TRNA(Trp) + 0.01 TRNA(Tyr) + 0.394 capacity pm_translation + 0.394 ADP + 0.0394 capacity pm_folding + macromolecule b3339 (P0CE47) | cytosol | - | - | -
production reaction for b3340 (µmol) | 0.001 N-Formylmethionyl-tRNA + 1.409 GTP + 2.115 H2O + 0.067 L-Alanyl-tRNA(Ala) + 0.003 L-Cysteinyl-tRNA(Cys) + 0.042 L-Aspartyl-tRNA(Asp) + 0.062 L-Glutamyl-tRNA(Glu) + 0.024 L-Phenylalanyl-tRNA(Phe) + 0.059 Glycyl-tRNA(Gly) + 0.015 L-Histidyl-tRNA(His) + 0.05 L-Isoleucyl-tRNA(Ile) + 0.044 L-Lysine-tRNA (Lys) + 0.043 L-Leucyl-tRNA(Leu) + 0.023 L-Methionyl-tRNA (Met) + 0.027 L-Asparaginyl-tRNA(Asn) + 0.033 L-Prolyl-tRNA(Pro) + 0.024 L-Glutaminyl-tRNA(Gln) + 0.036 L-Arginyl-tRNA(Arg) + 0.029 L-Seryl-tRNA(Ser) + 0.038 L-Threonyl-tRNA(Thr) + 0.06 L-Valyl-tRNA(Val) + 0.006 L-Tryptophanyl-tRNA(Trp) + 0.019 L-Tyrosyl-tRNA(Tyr) + 0.704 ATP → 0.024 TRNA(Met) + 0.001 L-Methionine + 0.001 Formate + 1.409 GDP + 2.113 Phosphate + 2.818 H+ + 0.067 TRNA(Ala) + 0.003 TRNA(Cys) + 0.042 TRNA(Asp) + 0.062 TRNA (Glu) + 0.024 TRNA(Phe) + 0.059 TRNA(Gly) + 0.015 TRNA(His) + 0.05 TRNA(Ile) + 0.044 TRNA(Lys) + 0.043 TRNA(Leu) + 0.027 TRNA Asn C10H17O10PR2 + 0.033 TRNA(Pro) + 0.024 TRNA(Gln) + 0.036 TRNA(Arg) + 0.029 TRNA(Ser) + 0.038 TRNA(Thr) + 0.06 TRNA(Val) + 0.006 TRNA(Trp) + 0.019 TRNA(Tyr) + 0.704 capacity pm_translation + 0.704 ADP + 0.0704 capacity pm_folding + macromolecule b3340 (P0A6M8) | cytosol | - | - | -
production reaction for b3341 (µmol) | 0.001 N-Formylmethionyl-tRNA + 0.359 GTP + 0.54 H2O + 0.022 L-Alanyl-tRNA(Ala) + 0.005 L-Aspartyl-tRNA(Asp) + 0.014 L-Glutamyl-tRNA(Glu) + 0.005 L-Phenylalanyl-tRNA(Phe) + 0.01 Glycyl-tRNA(Gly) + 0.003 L-Histidyl-tRNA(His) + 0.005 L-Isoleucyl-tRNA(Ile) + 0.014 L-Lysine-tRNA (Lys) + 0.016 L-Leucyl-tRNA(Leu) + 0.005 L-Methionyl-tRNA (Met) + 0.007 L-Asparaginyl-tRNA(Asn) + 0.007 L-Prolyl-tRNA(Pro) + 0.005 L-Glutaminyl-tRNA(Gln) + 0.019 L-Arginyl-tRNA(Arg) + 0.015 L-Seryl-tRNA(Ser) + 0.005 L-Threonyl-tRNA(Thr) + 0.016 L-Valyl-tRNA(Val) + 0.002 L-Tryptophanyl-tRNA(Trp) + 0.004 L-Tyrosyl-tRNA(Tyr) + 0.179 ATP → 0.006 TRNA(Met) + 0.001 L-Methionine + 0.001 Formate + 0.359 GDP + 0.538 Phosphate + 0.718 H+ + 0.022 TRNA(Ala) + 0.005 TRNA(Asp) + 0.014 TRNA (Glu) + 0.005 TRNA(Phe) + 0.01 TRNA(Gly) + 0.003 TRNA(His) + 0.005 TRNA(Ile) + 0.014 TRNA(Lys) + 0.016 TRNA(Leu) + 0.007 TRNA Asn C10H17O10PR2 + 0.007 TRNA(Pro) + 0.005 TRNA(Gln) + 0.019 TRNA(Arg) + 0.015 TRNA(Ser) + 0.005 TRNA(Thr) + 0.016 TRNA(Val) + 0.002 TRNA(Trp) + 0.004 TRNA(Tyr) + 0.179 capacity pm_translation + 0.179 ADP + 0.0179 capacity pm_folding + macromolecule b3341 (P02359) | cytosol | - | - | -
production reaction for b3342 (µmol) | 0.001 N-Formylmethionyl-tRNA + 0.249 GTP + 0.375 H2O + 0.009 L-Alanyl-tRNA(Ala) + 0.004 L-Cysteinyl-tRNA(Cys) + 0.003 L-Aspartyl-tRNA(Asp) + 0.004 L-Glutamyl-tRNA(Glu) + 0.001 L-Phenylalanyl-tRNA(Phe) + 0.011 Glycyl-tRNA(Gly) + 0.003 L-Histidyl-tRNA(His) + 0.003 L-Isoleucyl-tRNA(Ile) + 0.013 L-Lysine-tRNA (Lys) + 0.008 L-Leucyl-tRNA(Leu) + 0.001 L-Methionyl-tRNA (Met) + 0.005 L-Asparaginyl-tRNA(Asn) + 0.007 L-Prolyl-tRNA(Pro) + 0.004 L-Glutaminyl-tRNA(Gln) + 0.015 L-Arginyl-tRNA(Arg) + 0.006 L-Seryl-tRNA(Ser) + 0.008 L-Threonyl-tRNA(Thr) + 0.015 L-Valyl-tRNA(Val) + 0.004 L-Tyrosyl-tRNA(Tyr) + 0.124 ATP → 0.002 TRNA(Met) + 0.001 L-Methionine + 0.001 Formate + 0.249 GDP + 0.373 Phosphate + 0.498 H+ + 0.009 TRNA(Ala) + 0.004 TRNA(Cys) + 0.003 TRNA(Asp) + 0.004 TRNA (Glu) + 0.001 TRNA(Phe) + 0.011 TRNA(Gly) + 0.003 TRNA(His) + 0.003 TRNA(Ile) + 0.013 TRNA(Lys) + 0.008 TRNA(Leu) + 0.005 TRNA Asn C10H17O10PR2 + 0.007 TRNA(Pro) + 0.004 TRNA(Gln) + 0.015 TRNA(Arg) + 0.006 TRNA(Ser) + 0.008 TRNA(Thr) + 0.015 TRNA(Val) + 0.004 TRNA(Tyr) + 0.124 capacity pm_translation + 0.124 ADP + 0.0124 capacity pm_folding + macromolecule b3342 (P0A7S3) | cytosol | - | - | -
production reaction for b3350 (µmol) | 0.001 N-Formylmethionyl-tRNA [cytosol] + 1.203 GTP [cytosol] + 1.806 H2O [cytosol] + 0.059 L-Alanyl-tRNA(Ala) [cytosol] + 0.002 L-Cysteinyl-tRNA(Cys) [cytosol] + 0.022 L-Aspartyl-tRNA(Asp) [cytosol] + 0.037 L-Glutamyl-tRNA(Glu) [cytosol] + 0.035 L-Phenylalanyl-tRNA(Phe) [cytosol] + 0.052 Glycyl-tRNA(Gly) [cytosol] + 0.012 L-Histidyl-tRNA(His) [cytosol] + 0.028 L-Isoleucyl-tRNA(Ile) [cytosol] + 0.015 L-Lysine-tRNA (Lys) [cytosol] + 0.097 L-Leucyl-tRNA(Leu) [cytosol] + 0.027 L-Methionyl-tRNA (Met) [cytosol] + 0.008 L-Asparaginyl-tRNA(Asn) [cytosol] + 0.015 L-Prolyl-tRNA(Pro) [cytosol] + 0.027 L-Glutaminyl-tRNA(Gln) [cytosol] + 0.038 L-Arginyl-tRNA(Arg) [cytosol] + 0.035 L-Seryl-tRNA(Ser) [cytosol] + 0.021 L-Threonyl-tRNA(Thr) [cytosol] + 0.053 L-Valyl-tRNA(Val) [cytosol] + 0.008 L-Tryptophanyl-tRNA(Trp) [cytosol] + 0.01 L-Tyrosyl-tRNA(Tyr) [cytosol] + 0.601 ATP [cytosol] → 0.028 TRNA(Met) [cytosol] + 0.001 L-Methionine [cytosol] + 0.001 Formate [cytosol] + 1.203 GDP [cytosol] + 1.804 Phosphate [cytosol] + 2.406 H+ [cytosol] + 0.059 TRNA(Ala) [cytosol] + 0.002 TRNA(Cys) [cytosol] + 0.022 TRNA(Asp) [cytosol] + 0.037 TRNA (Glu) [cytosol] + 0.035 TRNA(Phe) [cytosol] + 0.052 TRNA(Gly) [cytosol] + 0.012 TRNA(His) [cytosol] + 0.028 TRNA(Ile) [cytosol] + 0.015 TRNA(Lys) [cytosol] + 0.097 TRNA(Leu) [cytosol] + 0.008 TRNA Asn C10H17O10PR2 [cytosol] + 0.015 TRNA(Pro) [cytosol] + 0.027 TRNA(Gln) [cytosol] + 0.038 TRNA(Arg) [cytosol] + 0.035 TRNA(Ser) [cytosol] + 0.021 TRNA(Thr) [cytosol] + 0.053 TRNA(Val) [cytosol] + 0.008 TRNA(Trp) [cytosol] + 0.01 TRNA(Tyr) [cytosol] + 0.601 capacity pm_translation [cytosol] + 0.601 ADP [cytosol] + 0.0601 capacity pm_folding [cytosol] + macromolecule b3350 (P45522) [inner membrane] | several | - | - | -
production reaction for b3359 (µmol) | 0.001 N-Formylmethionyl-tRNA + 0.813 GTP + 1.221 H2O + 0.051 L-Alanyl-tRNA(Ala) + 0.006 L-Cysteinyl-tRNA(Cys) + 0.022 L-Aspartyl-tRNA(Asp) + 0.022 L-Glutamyl-tRNA(Glu) + 0.024 L-Phenylalanyl-tRNA(Phe) + 0.04 Glycyl-tRNA(Gly) + 0.016 L-Histidyl-tRNA(His) + 0.024 L-Isoleucyl-tRNA(Ile) + 0.016 L-Lysine-tRNA (Lys) + 0.029 L-Leucyl-tRNA(Leu) + 0.01 L-Methionyl-tRNA (Met) + 0.01 L-Asparaginyl-tRNA(Asn) + 0.02 L-Prolyl-tRNA(Pro) + 0.018 L-Glutaminyl-tRNA(Gln) + 0.017 L-Arginyl-tRNA(Arg) + 0.014 L-Seryl-tRNA(Ser) + 0.022 L-Threonyl-tRNA(Thr) + 0.033 L-Valyl-tRNA(Val) + 0.002 L-Tryptophanyl-tRNA(Trp) + 0.01 L-Tyrosyl-tRNA(Tyr) + 0.001 Pyridoxal 5'-phosphate + 0.406 ATP → 0.011 TRNA(Met) + 0.001 L-Methionine + 0.001 Formate + 0.813 GDP + 1.219 Phosphate + 1.626 H+ + 0.051 TRNA(Ala) + 0.006 TRNA(Cys) + 0.022 TRNA(Asp) + 0.022 TRNA (Glu) + 0.024 TRNA(Phe) + 0.04 TRNA(Gly) + 0.016 TRNA(His) + 0.024 TRNA(Ile) + 0.016 TRNA(Lys) + 0.029 TRNA(Leu) + 0.01 TRNA Asn C10H17O10PR2 + 0.02 TRNA(Pro) + 0.018 TRNA(Gln) + 0.017 TRNA(Arg) + 0.014 TRNA(Ser) + 0.022 TRNA(Thr) + 0.033 TRNA(Val) + 0.002 TRNA(Trp) + 0.01 TRNA(Tyr) + 0.406 capacity pm_translation + 0.406 ADP + 0.0406 capacity pm_folding + macromolecule b3359 (P18335) | cytosol | - | - | -
production reaction for b3360 (µmol) | 0.001 N-Formylmethionyl-tRNA + 0.375 GTP + 0.564 H2O + 0.015 L-Alanyl-tRNA(Ala) + 0.004 L-Cysteinyl-tRNA(Cys) + 0.011 L-Aspartyl-tRNA(Asp) + 0.009 L-Glutamyl-tRNA(Glu) + 0.007 L-Phenylalanyl-tRNA(Phe) + 0.015 Glycyl-tRNA(Gly) + 0.009 L-Histidyl-tRNA(His) + 0.012 L-Isoleucyl-tRNA(Ile) + 0.006 L-Lysine-tRNA (Lys) + 0.021 L-Leucyl-tRNA(Leu) + 0.004 L-Methionyl-tRNA (Met) + 0.006 L-Asparaginyl-tRNA(Asn) + 0.01 L-Prolyl-tRNA(Pro) + 0.008 L-Glutaminyl-tRNA(Gln) + 0.01 L-Arginyl-tRNA(Arg) + 0.009 L-Seryl-tRNA(Ser) + 0.009 L-Threonyl-tRNA(Thr) + 0.014 L-Valyl-tRNA(Val) + 0.003 L-Tryptophanyl-tRNA(Trp) + 0.005 L-Tyrosyl-tRNA(Tyr) + 0.187 ATP → 0.005 TRNA(Met) + 0.001 L-Methionine + 0.001 Formate + 0.375 GDP + 0.562 Phosphate + 0.75 H+ + 0.015 TRNA(Ala) + 0.004 TRNA(Cys) + 0.011 TRNA(Asp) + 0.009 TRNA (Glu) + 0.007 TRNA(Phe) + 0.015 TRNA(Gly) + 0.009 TRNA(His) + 0.012 TRNA(Ile) + 0.006 TRNA(Lys) + 0.021 TRNA(Leu) + 0.006 TRNA Asn C10H17O10PR2 + 0.01 TRNA(Pro) + 0.008 TRNA(Gln) + 0.01 TRNA(Arg) + 0.009 TRNA(Ser) + 0.009 TRNA(Thr) + 0.014 TRNA(Val) + 0.003 TRNA(Trp) + 0.005 TRNA(Tyr) + 0.187 capacity pm_translation + 0.187 ADP + 0.0187 capacity pm_folding + macromolecule b3360 (P00903) | cytosol | - | - | -
production reaction for b3365 (µmol) | 0.001 N-Formylmethionyl-tRNA + 1.695 GTP + 2.544 H2O + 0.069 L-Alanyl-tRNA(Ala) + 0.021 L-Cysteinyl-tRNA(Cys) + 0.048 L-Aspartyl-tRNA(Asp) + 0.065 L-Glutamyl-tRNA(Glu) + 0.026 L-Phenylalanyl-tRNA(Phe) + 0.08 Glycyl-tRNA(Gly) + 0.022 L-Histidyl-tRNA(His) + 0.057 L-Isoleucyl-tRNA(Ile) + 0.048 L-Lysine-tRNA (Lys) + 0.078 L-Leucyl-tRNA(Leu) + 0.018 L-Methionyl-tRNA (Met) + 0.033 L-Asparaginyl-tRNA(Asn) + 0.032 L-Prolyl-tRNA(Pro) + 0.023 L-Glutaminyl-tRNA(Gln) + 0.048 L-Arginyl-tRNA(Arg) + 0.044 L-Seryl-tRNA(Ser) + 0.045 L-Threonyl-tRNA(Thr) + 0.057 L-Valyl-tRNA(Val) + 0.008 L-Tryptophanyl-tRNA(Trp) + 0.025 L-Tyrosyl-tRNA(Tyr) + 0.001 Siroheme + 0.001 [2Fe-2S] iron-sulfur cluster + 0.001 [4Fe-4S] iron-sulfur cluster + 0.001 FAD + 0.847 ATP → 0.019 TRNA(Met) + 0.001 L-Methionine + 0.001 Formate + 1.695 GDP + 2.542 Phosphate + 3.39 H+ + 0.069 TRNA(Ala) + 0.021 TRNA(Cys) + 0.048 TRNA(Asp) + 0.065 TRNA (Glu) + 0.026 TRNA(Phe) + 0.08 TRNA(Gly) + 0.022 TRNA(His) + 0.057 TRNA(Ile) + 0.048 TRNA(Lys) + 0.078 TRNA(Leu) + 0.033 TRNA Asn C10H17O10PR2 + 0.032 TRNA(Pro) + 0.023 TRNA(Gln) + 0.048 TRNA(Arg) + 0.044 TRNA(Ser) + 0.045 TRNA(Thr) + 0.057 TRNA(Val) + 0.008 TRNA(Trp) + 0.025 TRNA(Tyr) + 0.847 capacity pm_translation + 0.847 ADP + 0.0847 capacity pm_folding + macromolecule b3365 (P08201) | cytosol | - | - | -
production reaction for b3366 (µmol) | 0.001 N-Formylmethionyl-tRNA + 0.217 GTP + 0.327 H2O + 0.006 L-Alanyl-tRNA(Ala) + 0.003 L-Cysteinyl-tRNA(Cys) + 0.009 L-Aspartyl-tRNA(Asp) + 0.008 L-Glutamyl-tRNA(Glu) + 0.006 L-Phenylalanyl-tRNA(Phe) + 0.007 Glycyl-tRNA(Gly) + 0.003 L-Histidyl-tRNA(His) + 0.007 L-Isoleucyl-tRNA(Ile) + 0.006 L-Lysine-tRNA (Lys) + 0.01 L-Leucyl-tRNA(Leu) + 0.002 L-Methionyl-tRNA (Met) + 0.001 L-Asparaginyl-tRNA(Asn) + 0.004 L-Prolyl-tRNA(Pro) + 0.007 L-Glutaminyl-tRNA(Gln) + 0.006 L-Arginyl-tRNA(Arg) + 0.009 L-Seryl-tRNA(Ser) + 0.001 L-Threonyl-tRNA(Thr) + 0.009 L-Valyl-tRNA(Val) + 0.002 L-Tryptophanyl-tRNA(Trp) + 0.002 L-Tyrosyl-tRNA(Tyr) + 0.108 ATP → 0.003 TRNA(Met) + 0.001 L-Methionine + 0.001 Formate + 0.217 GDP + 0.325 Phosphate + 0.434 H+ + 0.006 TRNA(Ala) + 0.003 TRNA(Cys) + 0.009 TRNA(Asp) + 0.008 TRNA (Glu) + 0.006 TRNA(Phe) + 0.007 TRNA(Gly) + 0.003 TRNA(His) + 0.007 TRNA(Ile) + 0.006 TRNA(Lys) + 0.01 TRNA(Leu) + 0.001 TRNA Asn C10H17O10PR2 + 0.004 TRNA(Pro) + 0.007 TRNA(Gln) + 0.006 TRNA(Arg) + 0.009 TRNA(Ser) + 0.001 TRNA(Thr) + 0.009 TRNA(Val) + 0.002 TRNA(Trp) + 0.002 TRNA(Tyr) + 0.108 capacity pm_translation + 0.108 ADP + 0.0108 capacity pm_folding + macromolecule b3366 (P0A9I8) | cytosol | - | - | -
production reaction for b3367 (µmol) | 0.001 N-Formylmethionyl-tRNA [cytosol] + 0.537 GTP [cytosol] + 0.807 H2O [cytosol] + 0.037 L-Alanyl-tRNA(Ala) [cytosol] + 0.004 L-Cysteinyl-tRNA(Cys) [cytosol] + 0.004 L-Aspartyl-tRNA(Asp) [cytosol] + 0.005 L-Glutamyl-tRNA(Glu) [cytosol] + 0.016 L-Phenylalanyl-tRNA(Phe) [cytosol] + 0.028 Glycyl-tRNA(Gly) [cytosol] + 0.006 L-Histidyl-tRNA(His) [cytosol] + 0.017 L-Isoleucyl-tRNA(Ile) [cytosol] + 0.007 L-Lysine-tRNA (Lys) [cytosol] + 0.034 L-Leucyl-tRNA(Leu) [cytosol] + 0.01 L-Methionyl-tRNA (Met) [cytosol] + 0.013 L-Asparaginyl-tRNA(Asn) [cytosol] + 0.008 L-Prolyl-tRNA(Pro) [cytosol] + 0.003 L-Glutaminyl-tRNA(Gln) [cytosol] + 0.005 L-Arginyl-tRNA(Arg) [cytosol] + 0.017 L-Seryl-tRNA(Ser) [cytosol] + 0.02 L-Threonyl-tRNA(Thr) [cytosol] + 0.017 L-Valyl-tRNA(Val) [cytosol] + 0.011 L-Tryptophanyl-tRNA(Trp) [cytosol] + 0.006 L-Tyrosyl-tRNA(Tyr) [cytosol] + 0.268 ATP [cytosol] → 0.011 TRNA(Met) [cytosol] + 0.001 L-Methionine [cytosol] + 0.001 Formate [cytosol] + 0.537 GDP [cytosol] + 0.805 Phosphate [cytosol] + 1.074 H+ [cytosol] + 0.037 TRNA(Ala) [cytosol] + 0.004 TRNA(Cys) [cytosol] + 0.004 TRNA(Asp) [cytosol] + 0.005 TRNA (Glu) [cytosol] + 0.016 TRNA(Phe) [cytosol] + 0.028 TRNA(Gly) [cytosol] + 0.006 TRNA(His) [cytosol] + 0.017 TRNA(Ile) [cytosol] + 0.007 TRNA(Lys) [cytosol] + 0.034 TRNA(Leu) [cytosol] + 0.013 TRNA Asn C10H17O10PR2 [cytosol] + 0.008 TRNA(Pro) [cytosol] + 0.003 TRNA(Gln) [cytosol] + 0.005 TRNA(Arg) [cytosol] + 0.017 TRNA(Ser) [cytosol] + 0.02 TRNA(Thr) [cytosol] + 0.017 TRNA(Val) [cytosol] + 0.011 TRNA(Trp) [cytosol] + 0.006 TRNA(Tyr) [cytosol] + 0.268 capacity pm_translation [cytosol] + 0.268 ADP [cytosol] + 0.0268 capacity pm_folding [cytosol] + macromolecule b3367 (P0AC26) [inner membrane] | several | - | - | -
production reaction for b3368 (µmol) | 0.001 N-Formylmethionyl-tRNA + 0.915 GTP + 1.374 H2O + 0.045 L-Alanyl-tRNA(Ala) + 0.007 L-Cysteinyl-tRNA(Cys) + 0.028 L-Aspartyl-tRNA(Asp) + 0.026 L-Glutamyl-tRNA(Glu) + 0.015 L-Phenylalanyl-tRNA(Phe) + 0.041 Glycyl-tRNA(Gly) + 0.008 L-Histidyl-tRNA(His) + 0.026 L-Isoleucyl-tRNA(Ile) + 0.016 L-Lysine-tRNA (Lys) + 0.055 L-Leucyl-tRNA(Leu) + 0.01 L-Methionyl-tRNA (Met) + 0.016 L-Asparaginyl-tRNA(Asn) + 0.018 L-Prolyl-tRNA(Pro) + 0.026 L-Glutaminyl-tRNA(Gln) + 0.032 L-Arginyl-tRNA(Arg) + 0.019 L-Seryl-tRNA(Ser) + 0.022 L-Threonyl-tRNA(Thr) + 0.036 L-Valyl-tRNA(Val) + 0.005 L-Tryptophanyl-tRNA(Trp) + 0.006 L-Tyrosyl-tRNA(Tyr) + 0.457 ATP → 0.011 TRNA(Met) + 0.001 L-Methionine + 0.001 Formate + 0.915 GDP + 1.372 Phosphate + 1.83 H+ + 0.045 TRNA(Ala) + 0.007 TRNA(Cys) + 0.028 TRNA(Asp) + 0.026 TRNA (Glu) + 0.015 TRNA(Phe) + 0.041 TRNA(Gly) + 0.008 TRNA(His) + 0.026 TRNA(Ile) + 0.016 TRNA(Lys) + 0.055 TRNA(Leu) + 0.016 TRNA Asn C10H17O10PR2 + 0.018 TRNA(Pro) + 0.026 TRNA(Gln) + 0.032 TRNA(Arg) + 0.019 TRNA(Ser) + 0.022 TRNA(Thr) + 0.036 TRNA(Val) + 0.005 TRNA(Trp) + 0.006 TRNA(Tyr) + 0.457 capacity pm_translation + 0.457 ADP + 0.0457 capacity pm_folding + macromolecule b3368 (P0AEA8) | cytosol | - | - | -
production reaction for b3370 (µmol) | 0.001 N-Formylmethionyl-tRNA [cytosol] + 0.891 GTP [cytosol] + 1.338 H2O [cytosol] + 0.054 L-Alanyl-tRNA(Ala) [cytosol] + 0.008 L-Cysteinyl-tRNA(Cys) [cytosol] + 0.01 L-Aspartyl-tRNA(Asp) [cytosol] + 0.009 L-Glutamyl-tRNA(Glu) [cytosol] + 0.028 L-Phenylalanyl-tRNA(Phe) [cytosol] + 0.038 Glycyl-tRNA(Gly) [cytosol] + 0.003 L-Histidyl-tRNA(His) [cytosol] + 0.042 L-Isoleucyl-tRNA(Ile) [cytosol] + 0.016 L-Lysine-tRNA (Lys) [cytosol] + 0.056 L-Leucyl-tRNA(Leu) [cytosol] + 0.014 L-Methionyl-tRNA (Met) [cytosol] + 0.011 L-Asparaginyl-tRNA(Asn) [cytosol] + 0.022 L-Prolyl-tRNA(Pro) [cytosol] + 0.007 L-Glutaminyl-tRNA(Gln) [cytosol] + 0.01 L-Arginyl-tRNA(Arg) [cytosol] + 0.033 L-Seryl-tRNA(Ser) [cytosol] + 0.032 L-Threonyl-tRNA(Thr) [cytosol] + 0.028 L-Valyl-tRNA(Val) [cytosol] + 0.011 L-Tryptophanyl-tRNA(Trp) [cytosol] + 0.013 L-Tyrosyl-tRNA(Tyr) [cytosol] + 0.445 ATP [cytosol] → 0.015 TRNA(Met) [cytosol] + 0.001 L-Methionine [cytosol] + 0.001 Formate [cytosol] + 0.891 GDP [cytosol] + 1.336 Phosphate [cytosol] + 1.782 H+ [cytosol] + 0.054 TRNA(Ala) [cytosol] + 0.008 TRNA(Cys) [cytosol] + 0.01 TRNA(Asp) [cytosol] + 0.009 TRNA (Glu) [cytosol] + 0.028 TRNA(Phe) [cytosol] + 0.038 TRNA(Gly) [cytosol] + 0.003 TRNA(His) [cytosol] + 0.042 TRNA(Ile) [cytosol] + 0.016 TRNA(Lys) [cytosol] + 0.056 TRNA(Leu) [cytosol] + 0.011 TRNA Asn C10H17O10PR2 [cytosol] + 0.022 TRNA(Pro) [cytosol] + 0.007 TRNA(Gln) [cytosol] + 0.01 TRNA(Arg) [cytosol] + 0.033 TRNA(Ser) [cytosol] + 0.032 TRNA(Thr) [cytosol] + 0.028 TRNA(Val) [cytosol] + 0.011 TRNA(Trp) [cytosol] + 0.013 TRNA(Tyr) [cytosol] + 0.445 capacity pm_translation [cytosol] + 0.445 ADP [cytosol] + 0.0445 capacity pm_folding [cytosol] + macromolecule b3370 (P45539) [inner membrane] | several | - | - | -
production reaction for b3371 (µmol) | 0.001 N-Formylmethionyl-tRNA + 0.681 GTP + 1.023 H2O + 0.026 L-Alanyl-tRNA(Ala) + 0.008 L-Cysteinyl-tRNA(Cys) + 0.021 L-Aspartyl-tRNA(Asp) + 0.028 L-Glutamyl-tRNA(Glu) + 0.013 L-Phenylalanyl-tRNA(Phe) + 0.021 Glycyl-tRNA(Gly) + 0.01 L-Histidyl-tRNA(His) + 0.023 L-Isoleucyl-tRNA(Ile) + 0.014 L-Lysine-tRNA (Lys) + 0.035 L-Leucyl-tRNA(Leu) + 0.008 L-Methionyl-tRNA (Met) + 0.01 L-Asparaginyl-tRNA(Asn) + 0.016 L-Prolyl-tRNA(Pro) + 0.009 L-Glutaminyl-tRNA(Gln) + 0.017 L-Arginyl-tRNA(Arg) + 0.015 L-Seryl-tRNA(Ser) + 0.017 L-Threonyl-tRNA(Thr) + 0.027 L-Valyl-tRNA(Val) + 0.007 L-Tryptophanyl-tRNA(Trp) + 0.015 L-Tyrosyl-tRNA(Tyr) + 0.34 ATP → 0.009 TRNA(Met) + 0.001 L-Methionine + 0.001 Formate + 0.681 GDP + 1.021 Phosphate + 1.362 H+ + 0.026 TRNA(Ala) + 0.008 TRNA(Cys) + 0.021 TRNA(Asp) + 0.028 TRNA (Glu) + 0.013 TRNA(Phe) + 0.021 TRNA(Gly) + 0.01 TRNA(His) + 0.023 TRNA(Ile) + 0.014 TRNA(Lys) + 0.035 TRNA(Leu) + 0.01 TRNA Asn C10H17O10PR2 + 0.016 TRNA(Pro) + 0.009 TRNA(Gln) + 0.017 TRNA(Arg) + 0.015 TRNA(Ser) + 0.017 TRNA(Thr) + 0.027 TRNA(Val) + 0.007 TRNA(Trp) + 0.015 TRNA(Tyr) + 0.34 capacity pm_translation + 0.34 ADP + 0.034 capacity pm_folding + macromolecule b3371 (P0AC00) | cytosol | - | - | -
production reaction for b3374 (µmol) | 0.001 N-Formylmethionyl-tRNA + 0.523 GTP + 0.786 H2O + 0.035 L-Alanyl-tRNA(Ala) + 0.005 L-Cysteinyl-tRNA(Cys) + 0.022 L-Aspartyl-tRNA(Asp) + 0.009 L-Glutamyl-tRNA(Glu) + 0.011 L-Phenylalanyl-tRNA(Phe) + 0.025 Glycyl-tRNA(Gly) + 0.009 L-Histidyl-tRNA(His) + 0.014 L-Isoleucyl-tRNA(Ile) + 0.01 L-Lysine-tRNA (Lys) + 0.017 L-Leucyl-tRNA(Leu) + 0.006 L-Methionyl-tRNA (Met) + 0.006 L-Asparaginyl-tRNA(Asn) + 0.009 L-Prolyl-tRNA(Pro) + 0.014 L-Glutaminyl-tRNA(Gln) + 0.006 L-Arginyl-tRNA(Arg) + 0.009 L-Seryl-tRNA(Ser) + 0.019 L-Threonyl-tRNA(Thr) + 0.018 L-Valyl-tRNA(Val) + 0.009 L-Tryptophanyl-tRNA(Trp) + 0.008 L-Tyrosyl-tRNA(Tyr) + 0.261 ATP → 0.007 TRNA(Met) + 0.001 L-Methionine + 0.001 Formate + 0.523 GDP + 0.784 Phosphate + 1.046 H+ + 0.035 TRNA(Ala) + 0.005 TRNA(Cys) + 0.022 TRNA(Asp) + 0.009 TRNA (Glu) + 0.011 TRNA(Phe) + 0.025 TRNA(Gly) + 0.009 TRNA(His) + 0.014 TRNA(Ile) + 0.01 TRNA(Lys) + 0.017 TRNA(Leu) + 0.006 TRNA Asn C10H17O10PR2 + 0.009 TRNA(Pro) + 0.014 TRNA(Gln) + 0.006 TRNA(Arg) + 0.009 TRNA(Ser) + 0.019 TRNA(Thr) + 0.018 TRNA(Val) + 0.009 TRNA(Trp) + 0.008 TRNA(Tyr) + 0.261 capacity pm_translation + 0.261 ADP + 0.0261 capacity pm_folding + macromolecule b3374 (P45543) | cytosol | - | - | -
production reaction for b3384 (µmol) | 0.001 N-Formylmethionyl-tRNA + 0.669 GTP + 1.005 H2O + 0.03 L-Alanyl-tRNA(Ala) + 0.004 L-Cysteinyl-tRNA(Cys) + 0.021 L-Aspartyl-tRNA(Asp) + 0.021 L-Glutamyl-tRNA(Glu) + 0.012 L-Phenylalanyl-tRNA(Phe) + 0.02 Glycyl-tRNA(Gly) + 0.008 L-Histidyl-tRNA(His) + 0.017 L-Isoleucyl-tRNA(Ile) + 0.024 L-Lysine-tRNA (Lys) + 0.031 L-Leucyl-tRNA(Leu) + 0.01 L-Methionyl-tRNA (Met) + 0.013 L-Asparaginyl-tRNA(Asn) + 0.015 L-Prolyl-tRNA(Pro) + 0.019 L-Glutaminyl-tRNA(Gln) + 0.015 L-Arginyl-tRNA(Arg) + 0.019 L-Seryl-tRNA(Ser) + 0.014 L-Threonyl-tRNA(Thr) + 0.025 L-Valyl-tRNA(Val) + 0.002 L-Tryptophanyl-tRNA(Trp) + 0.014 L-Tyrosyl-tRNA(Tyr) + 0.334 ATP → 0.011 TRNA(Met) + 0.001 L-Methionine + 0.001 Formate + 0.669 GDP + 1.003 Phosphate + 1.338 H+ + 0.03 TRNA(Ala) + 0.004 TRNA(Cys) + 0.021 TRNA(Asp) + 0.021 TRNA (Glu) + 0.012 TRNA(Phe) + 0.02 TRNA(Gly) + 0.008 TRNA(His) + 0.017 TRNA(Ile) + 0.024 TRNA(Lys) + 0.031 TRNA(Leu) + 0.013 TRNA Asn C10H17O10PR2 + 0.015 TRNA(Pro) + 0.019 TRNA(Gln) + 0.015 TRNA(Arg) + 0.019 TRNA(Ser) + 0.014 TRNA(Thr) + 0.025 TRNA(Val) + 0.002 TRNA(Trp) + 0.014 TRNA(Tyr) + 0.334 capacity pm_translation + 0.334 ADP + 0.0334 capacity pm_folding + macromolecule b3384 (P00954) | cytosol | - | - | -
production reaction for b3385 (µmol) | 0.001 N-Formylmethionyl-tRNA + 0.505 GTP + 0.759 H2O + 0.028 L-Alanyl-tRNA(Ala) + 0.001 L-Cysteinyl-tRNA(Cys) + 0.021 L-Aspartyl-tRNA(Asp) + 0.016 L-Glutamyl-tRNA(Glu) + 0.008 L-Phenylalanyl-tRNA(Phe) + 0.021 Glycyl-tRNA(Gly) + 0.003 L-Histidyl-tRNA(His) + 0.012 L-Isoleucyl-tRNA(Ile) + 0.011 L-Lysine-tRNA (Lys) + 0.029 L-Leucyl-tRNA(Leu) + 0.006 L-Methionyl-tRNA (Met) + 0.009 L-Asparaginyl-tRNA(Asn) + 0.018 L-Prolyl-tRNA(Pro) + 0.011 L-Glutaminyl-tRNA(Gln) + 0.011 L-Arginyl-tRNA(Arg) + 0.008 L-Seryl-tRNA(Ser) + 0.01 L-Threonyl-tRNA(Thr) + 0.019 L-Valyl-tRNA(Val) + 0.002 L-Tryptophanyl-tRNA(Trp) + 0.008 L-Tyrosyl-tRNA(Tyr) + 0.001 Chloride + 0.001 Magnesium + 0.252 ATP → 0.007 TRNA(Met) + 0.001 L-Methionine + 0.001 Formate + 0.505 GDP + 0.757 Phosphate + 1.01 H+ + 0.028 TRNA(Ala) + 0.001 TRNA(Cys) + 0.021 TRNA(Asp) + 0.016 TRNA (Glu) + 0.008 TRNA(Phe) + 0.021 TRNA(Gly) + 0.003 TRNA(His) + 0.012 TRNA(Ile) + 0.011 TRNA(Lys) + 0.029 TRNA(Leu) + 0.009 TRNA Asn C10H17O10PR2 + 0.018 TRNA(Pro) + 0.011 TRNA(Gln) + 0.011 TRNA(Arg) + 0.008 TRNA(Ser) + 0.01 TRNA(Thr) + 0.019 TRNA(Val) + 0.002 TRNA(Trp) + 0.008 TRNA(Tyr) + 0.252 capacity pm_translation + 0.252 ADP + 0.0252 capacity pm_folding + macromolecule b3385 (P32662) | cytosol | - | - | -
production reaction for b3386 (µmol) | 0.001 N-Formylmethionyl-tRNA + 0.451 GTP + 0.678 H2O + 0.023 L-Alanyl-tRNA(Ala) + 0.001 L-Cysteinyl-tRNA(Cys) + 0.02 L-Aspartyl-tRNA(Asp) + 0.011 L-Glutamyl-tRNA(Glu) + 0.01 L-Phenylalanyl-tRNA(Phe) + 0.016 Glycyl-tRNA(Gly) + 0.006 L-Histidyl-tRNA(His) + 0.017 L-Isoleucyl-tRNA(Ile) + 0.012 L-Lysine-tRNA (Lys) + 0.02 L-Leucyl-tRNA(Leu) + 0.008 L-Methionyl-tRNA (Met) + 0.008 L-Asparaginyl-tRNA(Asn) + 0.012 L-Prolyl-tRNA(Pro) + 0.005 L-Glutaminyl-tRNA(Gln) + 0.01 L-Arginyl-tRNA(Arg) + 0.012 L-Seryl-tRNA(Ser) + 0.007 L-Threonyl-tRNA(Thr) + 0.021 L-Valyl-tRNA(Val) + 0.006 L-Tyrosyl-tRNA(Tyr) + 0.001 Co2+ + 0.225 ATP → 0.009 TRNA(Met) + 0.001 L-Methionine + 0.001 Formate + 0.451 GDP + 0.676 Phosphate + 0.902 H+ + 0.023 TRNA(Ala) + 0.001 TRNA(Cys) + 0.02 TRNA(Asp) + 0.011 TRNA (Glu) + 0.01 TRNA(Phe) + 0.016 TRNA(Gly) + 0.006 TRNA(His) + 0.017 TRNA(Ile) + 0.012 TRNA(Lys) + 0.02 TRNA(Leu) + 0.008 TRNA Asn C10H17O10PR2 + 0.012 TRNA(Pro) + 0.005 TRNA(Gln) + 0.01 TRNA(Arg) + 0.012 TRNA(Ser) + 0.007 TRNA(Thr) + 0.021 TRNA(Val) + 0.006 TRNA(Tyr) + 0.225 capacity pm_translation + 0.225 ADP + 0.0225 capacity pm_folding + macromolecule b3386 (P0AG07) | cytosol | - | - | -